A KEGG organism pathway
Organism: Akkermansia muciniphila (Prokaryotes > Bacteria > Verrucomicrobiota > Akkermansia) (part 2 of 2)
Projected from a reference pathway through KEGG orthologs, so not all of it need apply to this organism.

## Further reactions
Hydroxypyruvate <=> D-Glycerate. D-Glycerate + NADP+ <=> Hydroxypyruvate + NADPH + H+ (R01392, EC 1.1.1.79). Catalysed by glyoxylate/succinic semialdehyde reductase: Amuc_1944.
Glycine <=> Ammonia. Glycine + Tetrahydrofolate + NAD+ <=> 5,10-Methylenetetrahydrofolate + Ammonia + CO2 + NADH + H+ (R01221, EC 1.4.1.27). Catalysed by glycine cleavage system P protein (glycine dehydrogenase): Amuc_0448; dihydrolipoyl dehydrogenase: Amuc_1689; glycine cleavage system T protein (aminomethyltransferase): Amuc_0446; glycine cleavage system H protein: Amuc_0447.
2-Methoxy-6-all-trans-polyprenyl-1,4-benzoquinol <=> 5-Methoxy-2-methyl-3-(all-trans-polyprenyl)benzene-1,4-diol. S-Adenosyl-L-methionine + 2-Methoxy-6-all-trans-polyprenyl-1,4-benzoquinol <=> S-Adenosyl-L-homocysteine + 5-Methoxy-2-methyl-3-(all-trans-polyprenyl)benzene-1,4-diol (R09737, EC 2.1.1.201). Catalysed by demethylmenaquinone methyltransferase / 2-methoxy-6-polyprenyl-1,4-benzoquinol methylase: Amuc_0047.
D-Fructose 6-phosphate <=> D-Mannose 6-phosphate. D-Mannose 6-phosphate <=> D-Fructose 6-phosphate (R00772, EC 5.3.1.8). Catalysed by mannose-6-phosphate isomerase: Amuc_1245.
D-Mannose 1-phosphate <=> GDP-mannose. GTP + D-Mannose 1-phosphate <=> Diphosphate + GDP-mannose (R00885, EC 2.7.7.13). Catalysed by mannose-1-phosphate guanylyltransferase: Amuc_1919; mannose-1-phosphate guanylyltransferase: Amuc_1192.
Uroporphyrinogen III <=> Precorrin 2. 2 S-Adenosyl-L-methionine + Uroporphyrinogen III <=> 2 S-Adenosyl-L-homocysteine + Precorrin 2 (R03194, EC 2.1.1.107). Catalysed by uroporphyrinogen III methyltransferase / synthase: Amuc_0896.
Anthraniloyl-CoA <=> 2-Methylquinolin-4-ol. Anthraniloyl-CoA + 2 Malonyl-CoA <=> 2-Methylquinolin-4-ol + 3 CO2 + 3 CoA (R12049, EC 2.3.1.-). Catalysed by acyl carrier protein: Amuc_0975.
Indoleglycerol phosphate <=> Indole. Indoleglycerol phosphate <=> Indole + D-Glyceraldehyde 3-phosphate (R02340, EC 4.2.1.20). Catalysed by tryptophan synthase alpha chain: Amuc_1536; tryptophan synthase beta chain: Amuc_1535, Amuc_1700.
L-Methionine <=> S-Adenosyl-L-methionine. Orthophosphate + Diphosphate + S-Adenosyl-L-methionine <=> ATP + L-Methionine + H2O (R00177, EC 2.5.1.6). Catalysed by S-adenosylmethionine synthetase: Amuc_1068.
Amylose <=> Starch (R02110, EC 2.4.1.18). Catalysed by 1,4-alpha-glucan branching enzyme: Amuc_1751.
Chorismate <=> Prephenate (R01715, EC 5.4.99.5). Catalysed by chorismate mutase / prephenate dehydratase: Amuc_0009.
Prephenate <=> Phenylpyruvate. Prephenate <=> Phenylpyruvate + H2O + CO2 (R01373, EC 4.2.1.51). Catalysed by chorismate mutase / prephenate dehydratase: Amuc_0009.
Phenylpyruvate <=> L-Phenylalanine. L-Phenylalanine + 2-Oxoglutarate <=> Phenylpyruvate + L-Glutamate (R00694, EC 2.6.1.1, 2.6.1.9). Catalysed by aspartate aminotransferase: Amuc_1589; histidinol-phosphate aminotransferase: Amuc_2138.
L-Arogenate <=> L-Phenylalanine. L-Arogenate <=> L-Phenylalanine + H2O + CO2 (R00691, EC 4.2.1.51). Catalysed by chorismate mutase / prephenate dehydratase: Amuc_0009.
trans,trans-Farnesyl diphosphate <=> di-trans,poly-cis-Undecaprenyl diphosphate. trans,trans-Farnesyl diphosphate + 8 Isopentenyl diphosphate <=> di-trans,poly-cis-Undecaprenyl diphosphate + 8 Diphosphate (R06447, EC 2.5.1.31). Catalysed by undecaprenyl diphosphate synthase: Amuc_1193.
trans,trans-Farnesyl diphosphate <=> all-trans-Octaprenyl diphosphate. trans,trans-Farnesyl diphosphate + 5 Isopentenyl diphosphate <=> all-trans-Octaprenyl diphosphate + 5 Diphosphate (R09248, EC 2.5.1.90). Catalysed by octaprenyl-diphosphate synthase: Amuc_1597.
Acyl-carrier protein + Malonyl-CoA <=> Malonyl-[acyl-carrier protein]. Malonyl-CoA + Acyl-carrier protein <=> CoA + Malonyl-[acyl-carrier protein] (R01626, EC 2.3.1.39). Catalysed by [acyl-carrier-protein] S-malonyltransferase: Amuc_1507.
Malonyl-CoA <=> Dodecanoyl-[acyl-carrier protein]. Malonyl-CoA + Acetyl-CoA <=> Dodecanoyl-[acyl-carrier protein] (R11671). Catalysed by 3-oxoacyl-[acyl-carrier protein] reductase: Amuc_0994, Amuc_1389; enoyl-[acyl-carrier protein] reductase I: Amuc_1642; [acyl-carrier-protein] S-malonyltransferase: Amuc_1507.
L-Aspartate <=> Oxaloacetate. L-Aspartate + 2-Oxoglutarate <=> Oxaloacetate + L-Glutamate (R00355, EC 2.6.1.1). Catalysed by aspartate aminotransferase: Amuc_1589.
Pyruvate <=> Phosphoenolpyruvate. ATP + Pyruvate <=> ADP + Phosphoenolpyruvate (R00200, EC 2.7.1.40). Catalysed by pyruvate kinase: Amuc_0431.
Pyruvate <=> Acetyl-CoA. Pyruvate + CoA + NAD+ <=> Acetyl-CoA + CO2 + NADH + H+ (R00209, EC 1.2.1.104). Catalysed by dihydrolipoyl dehydrogenase: Amuc_1689.
Pyruvate <=> Acetyl-CoA. 2 Reduced ferredoxin + Acetyl-CoA + CO2 + 2 H+ <=> 2 Oxidized ferredoxin + Pyruvate + CoA (R01196, EC 1.2.7.1). Catalysed by pyruvate-ferredoxin/flavodoxin oxidoreductase: Amuc_0799.
Oxaloacetate <=> Phosphoenolpyruvate. GTP + Oxaloacetate <=> GDP + Phosphoenolpyruvate + CO2 (R00431, EC 4.1.1.32). Catalysed by phosphoenolpyruvate carboxykinase (GTP): Amuc_1210.
Oxaloacetate <=> Phosphoenolpyruvate. ITP + Oxaloacetate <=> IDP + Phosphoenolpyruvate + CO2 (R00726, EC 4.1.1.32). Catalysed by phosphoenolpyruvate carboxykinase (GTP): Amuc_1210.
L-Tyrosine <=> 3-(4-Hydroxyphenyl)pyruvate. L-Tyrosine + 2-Oxoglutarate <=> 3-(4-Hydroxyphenyl)pyruvate + L-Glutamate (R00734, EC 2.6.1.1, 2.6.1.9). Catalysed by aspartate aminotransferase: Amuc_1589; histidinol-phosphate aminotransferase: Amuc_2138.
Dimethylallyl diphosphate <=> tRNA containing 6-isopentenyladenosine. Dimethylallyl diphosphate + tRNA adenine <=> Diphosphate + tRNA containing 6-isopentenyladenosine (R01122, EC 2.5.1.75). Catalysed by tRNA dimethylallyltransferase: Amuc_0642.
Dimethylallyl diphosphate <=> 1-Hydroxy-2-methyl-2-butenyl 4-diphosphate. Dimethylallyl diphosphate + 2 Oxidized ferredoxin + H2O <=> 1-Hydroxy-2-methyl-2-butenyl 4-diphosphate + 2 Reduced ferredoxin + 2 H+ (R08210, EC 1.17.7.4). Catalysed by 4-hydroxy-3-methylbut-2-en-1-yl diphosphate reductase: Amuc_1646.
L-Valine <=> 3-Methyl-2-oxobutanoic acid. L-Valine + Pyruvate <=> 3-Methyl-2-oxobutanoic acid + L-Alanine (R01215, EC 2.6.1.66). Catalysed by valine--pyruvate aminotransferase: Amuc_1487.
2-Oxoglutarate <=> Succinyl-CoA. 2-Oxoglutarate + CoA + NAD+ <=> Succinyl-CoA + CO2 + NADH + H+ (R08549, EC 1.2.1.105). Catalysed by 2-oxoglutarate dehydrogenase E1 component: Amuc_1693; dihydrolipoyl dehydrogenase: Amuc_1689; 2-oxoglutarate dehydrogenase E2 component (dihydrolipoamide succinyltransferase): Amuc_1692.
L-Glutamate <=> 2-Oxoglutarate. 2 L-Glutamate + NADP+ <=> L-Glutamine + 2-Oxoglutarate + NADPH + H+ (R00114, EC 1.4.1.13). Catalysed by glutamate synthase (NADPH) large chain: Amuc_1253.
L-Glutamate <=> L-Glutamyl 5-phosphate. ATP + L-Glutamate <=> ADP + L-Glutamyl 5-phosphate (R00239, EC 2.7.2.11). Catalysed by glutamate 5-kinase: Amuc_0529.
L-Glutamate <=> N-Acetyl-L-glutamate. Acetyl-CoA + L-Glutamate <=> CoA + N-Acetyl-L-glutamate (R00259, EC 2.3.1.1). Catalysed by glutamate N-acetyltransferase / amino-acid N-acetyltransferase: Amuc_1448; amino-acid N-acetyltransferase: Amuc_2178.
N-Acetyl-L-glutamate <=> N-Acetyl-L-glutamate 5-phosphate. ATP + N-Acetyl-L-glutamate <=> ADP + N-Acetyl-L-glutamate 5-phosphate (R02649, EC 2.7.2.8). Catalysed by acetylglutamate kinase: Amuc_1203.
3-Phospho-D-glycerate <=> 3-Phospho-D-glyceroyl phosphate. ATP + 3-Phospho-D-glycerate <=> ADP + 3-Phospho-D-glyceroyl phosphate (R01512, EC 2.7.2.3). Catalysed by phosphoglycerate kinase: Amuc_1418.
3-Phospho-D-glycerate <=> 3-Phosphonooxypyruvate. 3-Phospho-D-glycerate + NAD+ <=> 3-Phosphonooxypyruvate + NADH + H+ (R01513, EC 1.1.1.95). Catalysed by D-3-phosphoglycerate dehydrogenase / 2-oxoglutarate reductase: Amuc_0705.
L-Serine <=> Pyruvate. L-Serine <=> Pyruvate + Ammonia (R00220, EC 4.3.1.17, 4.3.1.19). Catalysed by L-serine dehydratase: Amuc_1268; threonine dehydratase: Amuc_0585.
L-Cystathionine <=> L-Homocysteine. L-Cystathionine + H2O <=> L-Homocysteine + Ammonia + Pyruvate (R01286, EC 4.4.1.13). Catalysed by cysteine-S-conjugate beta-lyase: Amuc_1798, Amuc_2102.
L-Homocysteine <=> L-Methionine. 5-Methyltetrahydrofolate + L-Homocysteine <=> Tetrahydrofolate + L-Methionine (R00946, EC 2.1.1.13). Catalysed by 5-methyltetrahydrofolate--homocysteine methyltransferase: Amuc_1961.
2-(2'-Methylthio)ethylmalic acid <=> 3-(2'-Methylthio)ethylmalic acid (R08620, EC 4.2.1.170). Catalysed by 3-isopropylmalate/(R)-2-methylmalate dehydratase large subunit: Amuc_0666.
2-Oxo-5-methylthiopentanoic acid <=> Homomethionine. 2-Oxo-5-methylthiopentanoic acid + L-Amino acid <=> Homomethionine + 2-Oxo acid (R08622, EC 2.6.1.-). Catalysed by branched-chain amino acid aminotransferase: Amuc_0723.
2-Phospho-D-glycerate <=> Phosphoenolpyruvate. 2-Phospho-D-glycerate <=> Phosphoenolpyruvate + H2O (R00658, EC 4.2.1.11). Catalysed by enolase 1/2/3: Amuc_0844, Amuc_1184.
2-Phospho-D-glycerate <=> 3-Phospho-D-glycerate (R01518, EC 5.4.2.12). Catalysed by 2,3-bisphosphoglycerate-independent phosphoglycerate mutase: Amuc_0309.
Ammonia <=> L-Glutamine. L-Glutamine + H2O <=> L-Glutamate + Ammonia (R00256, EC 3.5.1.2, 6.3.5.5). Catalysed by glutaminase: Amuc_0038; carbamoyl-phosphate synthase large subunit: Amuc_0615, Amuc_1251; carbamoyl-phosphate synthase small subunit: Amuc_1250; phosphoribosylformylglycinamidine synthase subunit PurQ / glutaminase: Amuc_0535.
L-Proline <=> (S)-1-Pyrroline-5-carboxylate. L-Proline + NAD+ <=> (S)-1-Pyrroline-5-carboxylate + NADH + H+ (R01248, EC 1.5.1.2). Catalysed by pyrroline-5-carboxylate reductase: Amuc_1990.
L-Proline <=> (S)-1-Pyrroline-5-carboxylate. L-Proline + NADP+ <=> (S)-1-Pyrroline-5-carboxylate + NADPH + H+ (R01251, EC 1.5.1.2). Catalysed by pyrroline-5-carboxylate reductase: Amuc_1990.
L-Proline <=> (S)-1-Pyrroline-5-carboxylate. L-Proline + Quinone <=> (S)-1-Pyrroline-5-carboxylate + Hydroquinone (R01253, EC 1.5.5.2). Catalysed by RHH-type transcriptional regulator, proline utilization regulon repressor / proline dehydrogenase / delta 1-pyrroline-5-carboxylate dehydrogenase: Amuc_2066.
CDP-diacylglycerol <=> Phosphatidylserine. CDP-diacylglycerol + L-Serine <=> CMP + Phosphatidylserine (R01800, EC 2.7.8.8). Catalysed by CDP-diacylglycerol---serine O-phosphatidyltransferase: Amuc_1384.
Phosphatidylserine <=> Phosphatidylethanolamine. Phosphatidylserine <=> Phosphatidylethanolamine + CO2 (R02055, EC 4.1.1.65). Catalysed by phosphatidylserine decarboxylase: Amuc_1652.
Phosphatidate <=> CDP-diacylglycerol. CTP + Phosphatidate <=> Diphosphate + CDP-diacylglycerol (R01799, EC 2.7.7.41). Catalysed by phosphatidate cytidylyltransferase: Amuc_1632.
Phosphatidate <=> 1-Acyl-sn-glycerol 3-phosphate. Phosphatidate + CoA <=> 1-Acyl-sn-glycerol 3-phosphate + Acyl-CoA (R02241, EC 2.3.1.51). Catalysed by 1-acyl-sn-glycerol-3-phosphate acyltransferase: Amuc_0595.
ADP <=> ATP. ATP + NDP <=> ADP + Nucleoside triphosphate (R00331, EC 2.7.4.6). Catalysed by nucleoside-diphosphate kinase: Amuc_1580.
L-Glutamate 5-semialdehyde <=> L-Glutamyl 5-phosphate. L-Glutamate 5-semialdehyde + Orthophosphate + NADP+ <=> L-Glutamyl 5-phosphate + NADPH + H+ (R03313, EC 1.2.1.41). Catalysed by glutamate-5-semialdehyde dehydrogenase: Amuc_0528.
N-Acetyl-L-glutamate 5-semialdehyde <=> N-Acetyl-L-glutamate 5-phosphate. N-Acetyl-L-glutamate 5-semialdehyde + Orthophosphate + NADP+ <=> N-Acetyl-L-glutamate 5-phosphate + NADPH + H+ (R03443, EC 1.2.1.38). Catalysed by N-acetyl-gamma-glutamyl-phosphate reductase: Amuc_1447.
sn-Glycerol 3-phosphate <=> Glycerone phosphate. sn-Glycerol 3-phosphate + NAD+ <=> Glycerone phosphate + NADH + H+ (R00842, EC 1.1.1.94). Catalysed by glycerol-3-phosphate dehydrogenase (NAD(P)+): Amuc_0795.
sn-Glycerol 3-phosphate <=> Glycerone phosphate. sn-Glycerol 3-phosphate + NADP+ <=> Glycerone phosphate + NADPH + H+ (R00844, EC 1.1.1.94). Catalysed by glycerol-3-phosphate dehydrogenase (NAD(P)+): Amuc_0795.
sn-Glycerol 3-phosphate <=> 1-Acyl-sn-glycerol 3-phosphate. Acyl phosphate + sn-Glycerol 3-phosphate <=> 1-Acyl-sn-glycerol 3-phosphate + Orthophosphate (R12241, EC 2.3.1.275). Catalysed by acyl phosphate:glycerol-3-phosphate acyltransferase: Amuc_0796.
D-Ribulose 5-phosphate <=> D-Xylulose 5-phosphate (R01529, EC 5.1.3.1). Catalysed by ribulose-phosphate 3-epimerase: Amuc_1653.
2-Polyprenyl-6-methoxy-1,4-benzoquinone <=> 2-Polyprenyl-3-methyl-6-methoxy-1,4-benzoquinone. 2-Polyprenyl-6-methoxy-1,4-benzoquinone + S-Adenosyl-L-methionine <=> 2-Polyprenyl-3-methyl-6-methoxy-1,4-benzoquinone + S-Adenosyl-L-homocysteine (R08774). Catalysed by demethylmenaquinone methyltransferase / 2-methoxy-6-polyprenyl-1,4-benzoquinol methylase: Amuc_0047.
D-Fructose 6-phosphate <=> D-Fructose 1,6-bisphosphate. ATP + D-Fructose 6-phosphate <=> ADP + D-Fructose 1,6-bisphosphate (R00756, EC 2.7.1.11). Catalysed by 6-phosphofructokinase 1: Amuc_0210; ATP-dependent phosphofructokinase / diphosphate-dependent phosphofructokinase: Amuc_1481, Amuc_1671.
D-Fructose 1,6-bisphosphate <=> Glycerone phosphate + D-Glyceraldehyde 3-phosphate (R01068, EC 4.1.2.13). Catalysed by fructose-bisphosphate aldolase, class II: Amuc_0721.
D-Glyceraldehyde 3-phosphate <=> Glycerone phosphate (R01015, EC 5.3.1.1). Catalysed by triosephosphate isomerase (TIM): Amuc_0562.
D-Glyceraldehyde 3-phosphate <=> 3-Phospho-D-glyceroyl phosphate. D-Glyceraldehyde 3-phosphate + Orthophosphate + NAD+ <=> 3-Phospho-D-glyceroyl phosphate + NADH + H+ (R01061, EC 1.2.1.12). Catalysed by glyceraldehyde 3-phosphate dehydrogenase (phosphorylating): Amuc_1417.
D-Glyceraldehyde 3-phosphate + D-Fructose 6-phosphate <=> D-Erythrose 4-phosphate + D-Xylulose 5-phosphate. D-Fructose 6-phosphate + D-Glyceraldehyde 3-phosphate <=> D-Erythrose 4-phosphate + D-Xylulose 5-phosphate (R01067, EC 2.2.1.1). Catalysed by transketolase: Amuc_0530.
D-Glyceraldehyde 3-phosphate + Sedoheptulose 7-phosphate <=> D-Xylulose 5-phosphate + D-Ribose 5-phosphate. Sedoheptulose 7-phosphate + D-Glyceraldehyde 3-phosphate <=> D-Ribose 5-phosphate + D-Xylulose 5-phosphate (R01641, EC 2.2.1.1). Catalysed by transketolase: Amuc_0530.
D-Ribose 5-phosphate <=> 5-Phospho-alpha-D-ribose 1-diphosphate. ATP + D-Ribose 5-phosphate <=> AMP + 5-Phospho-alpha-D-ribose 1-diphosphate (R01049, EC 2.7.6.1). Catalysed by ribose-phosphate pyrophosphokinase: Amuc_1471.
D-Fructose 6-phosphate <=> D-Fructose 1,6-bisphosphate. Diphosphate + D-Fructose 6-phosphate <=> Orthophosphate + D-Fructose 1,6-bisphosphate (R00764, EC 2.7.1.90). Catalysed by ATP-dependent phosphofructokinase / diphosphate-dependent phosphofructokinase: Amuc_1481, Amuc_1671.
2-Oxoadipate <=> Glutaryl-CoA. 2-Oxoadipate + CoA + NAD+ <=> Glutaryl-CoA + CO2 + NADH + H+ (R01933, EC 1.2.1.-). Catalysed by dihydrolipoyl dehydrogenase: Amuc_1689; 2-oxoglutarate dehydrogenase E2 component (dihydrolipoamide succinyltransferase): Amuc_1692.
Indole <=> L-Tryptophan. L-Serine + Indole <=> L-Tryptophan + H2O (R00674, EC 4.2.1.20). Catalysed by tryptophan synthase alpha chain: Amuc_1536; tryptophan synthase beta chain: Amuc_1535, Amuc_1700.
meso-2,6-Diaminoheptanedioate <=> L-2-Amino-6-oxoheptanedioate. meso-2,6-Diaminoheptanedioate + NADP+ + H2O <=> L-2-Amino-6-oxoheptanedioate + Ammonia + NADPH + H+ (R02755, EC 1.4.1.16). Catalysed by diaminopimelate dehydrogenase: Amuc_0581.
L-Arginine <=> Agmatine. L-Arginine <=> Agmatine + CO2 (R00566, EC 4.1.1.19). Catalysed by arginine decarboxylase: Amuc_1658.
Agmatine <=> N-Carbamoylputrescine. Agmatine + H2O <=> N-Carbamoylputrescine + Ammonia (R01416, EC 3.5.3.12). Catalysed by agmatine deiminase: Amuc_0117.
Agmatine <=> N1-[(S)-3-amino-3-carboxypropyl]agmatine. N1-[(S)-3-amino-3-carboxypropyl]agmatine + NADP+ + H2O <=> Agmatine + L-Aspartate 4-semialdehyde + NADPH + H+ (R13291, EC 1.5.1.55). Catalysed by carboxyaminopropylagmatine dehydrogenase: Amuc_0148.
N1-[(S)-3-amino-3-carboxypropyl]agmatine <=> N1-(3-Aminopropyl)agmatine. N1-[(S)-3-amino-3-carboxypropyl]agmatine <=> N1-(3-Aminopropyl)agmatine + CO2 (R13284, EC 4.1.1.127). Catalysed by carboxyaminopropylagmatine decarboxylase: Amuc_1657.
Prephenate <=> 3-(4-Hydroxyphenyl)pyruvate. Prephenate + NAD+ <=> 3-(4-Hydroxyphenyl)pyruvate + CO2 + NADH + H+ (R01728, EC 1.3.1.12). Catalysed by prephenate dehydrogenase: Amuc_0337.
Isocitrate <=> Oxalosuccinate. Isocitrate + NADP+ <=> Oxalosuccinate + NADPH + H+ (R01899, EC 1.1.1.42). Catalysed by isocitrate dehydrogenase: Amuc_1880.
Oxalosuccinate <=> 2-Oxoglutarate. Oxalosuccinate <=> 2-Oxoglutarate + CO2 (R00268, EC 1.1.1.42). Catalysed by isocitrate dehydrogenase: Amuc_1880.
(S)-Malate <=> Fumarate. (S)-Malate <=> Fumarate + H2O (R01082, EC 4.2.1.2). Catalysed by fumarate hydratase, class I: Amuc_2144.
D-Glucose 1-phosphate <=> alpha-D-Glucose 6-phosphate (R00959, EC 5.4.2.2). Catalysed by phosphoglucomutase: Amuc_0155.
alpha-D-Glucose 6-phosphate <=> beta-D-Glucose 6-phosphate (R02739, EC 5.1.3.15, 5.3.1.9). Catalysed by glucose-6-phosphate 1-epimerase: Amuc_1261; glucose-6-phosphate isomerase: Amuc_1975.
alpha-D-Glucose 6-phosphate <=> beta-D-Fructose 6-phosphate (R02740, EC 5.3.1.9). Catalysed by glucose-6-phosphate isomerase: Amuc_1975.
alpha-D-Glucose 6-phosphate <=> D-Fructose 6-phosphate (R13199, EC 5.3.1.9). Catalysed by glucose-6-phosphate isomerase: Amuc_1975.
D-Glucose 1-phosphate <=> D-Glucose 6-phosphate (R08639, EC 5.4.2.2). Catalysed by phosphoglucomutase: Amuc_0155.
D-Glucose 6-phosphate <=> D-Glucose. ATP + D-Glucose <=> ADP + D-Glucose 6-phosphate (R00299, EC 2.7.1.2). Catalysed by glucokinase: Amuc_0097, Amuc_1094.
D-Glucose 6-phosphate <=> D-Fructose 6-phosphate (R00771, EC 5.3.1.9). Catalysed by glucose-6-phosphate isomerase: Amuc_1975.
1D-myo-Inositol 3-phosphate <=> myo-Inositol. 1D-myo-Inositol 3-phosphate + H2O <=> myo-Inositol + Orthophosphate (R01187, EC 3.1.3.25). Catalysed by myo-inositol-1(or 4)-monophosphatase: Amuc_1242.
Starch <=> D-Glucose 1-phosphate. Starch + Orthophosphate <=> Amylose + D-Glucose 1-phosphate (R02111, EC 2.4.1.1). Catalysed by glycogen phosphorylase: Amuc_0235; 4-alpha-glucanotransferase: Amuc_1621.
Starch <=> Maltose + Dextrin. Starch <=> Dextrin + Maltose (R02112, EC 3.2.1.1). Catalysed by alpha-amylase: Amuc_1812; alpha-amylase: Amuc_1868.
Maltodextrin <=> Maltose. Maltodextrin + H2O <=> Maltose (R11262, EC 3.2.1.1). Catalysed by alpha-amylase: Amuc_1812; alpha-amylase: Amuc_1868.
L-Homoserine <=> O-Succinyl-L-homoserine. Succinyl-CoA + L-Homoserine <=> CoA + O-Succinyl-L-homoserine (R01777, EC 2.3.1.46). Catalysed by homoserine O-acetyltransferase/O-succinyltransferase: Amuc_1539.
Succinate <=> Succinyl-CoA. ATP + Succinate + CoA <=> ADP + Orthophosphate + Succinyl-CoA (R00405, EC 6.2.1.5). Catalysed by succinyl-CoA synthetase alpha subunit: Amuc_1712; succinyl-CoA synthetase beta subunit: Amuc_1713.
Succinate <=> Fumarate. Quinone + Succinate <=> Hydroquinone + Fumarate (R02164, EC 1.3.5.1). Catalysed by succinate dehydrogenase flavoprotein subunit: Amuc_0985; succinate dehydrogenase iron-sulfur subunit: Amuc_0984; succinate dehydrogenase cytochrome b subunit: Amuc_0986.
L-Threonine <=> Glycine. L-Threonine <=> Glycine + Acetaldehyde (R00751, EC 4.1.2.48). Catalysed by threonine aldolase: Amuc_1162.
L-Threonine <=> 2-Oxobutanoate. L-Threonine <=> 2-Oxobutanoate + Ammonia (R00996, EC 4.3.1.19). Catalysed by threonine dehydratase: Amuc_0585.
Penicillin <=> Penicilloic acid. Penicillin + H2O <=> Penicilloic acid (R06363, EC 3.5.2.6). Catalysed by beta-lactamase class A: Amuc_0183.
Aminofructose 6-phosphate <=> Iminoerythrose 4-phosphate. Aminofructose 6-phosphate + D-Ribose 5-phosphate <=> Iminoerythrose 4-phosphate + Sedoheptulose 7-phosphate (R06590, EC 2.2.1.1). Catalysed by transketolase: Amuc_0530.
AMP <=> ADP. ATP + AMP <=> 2 ADP (R00127, EC 2.7.4.3). Catalysed by adenylate kinase: Amuc_0934.
IMP <=> 1-(5'-Phosphoribosyl)-5-formamido-4-imidazolecarboxamide. IMP + H2O <=> 1-(5'-Phosphoribosyl)-5-formamido-4-imidazolecarboxamide (R01127, EC 3.5.4.10). Catalysed by phosphoribosylaminoimidazolecarboxamide formyltransferase / IMP cyclohydrolase: Amuc_1206.
IMP <=> Xanthosine 5'-phosphate. IMP + NAD+ + H2O <=> Xanthosine 5'-phosphate + NADH + H+ (R01130, EC 1.1.1.205). Catalysed by IMP dehydrogenase: Amuc_0737.
Xanthosine 5'-phosphate <=> Xanthine. Xanthosine 5'-phosphate + Diphosphate <=> Xanthine + 5-Phospho-alpha-D-ribose 1-diphosphate (R02142, EC 2.4.2.8). Catalysed by hypoxanthine phosphoribosyltransferase: Amuc_1937.
Xanthosine 5'-phosphate <=> Xanthosine. Xanthosine 5'-phosphate + H2O <=> Xanthosine + Orthophosphate (R02719, EC 3.1.3.5). Catalysed by 5'-nucleotidase: Amuc_0922.
Sulfate <=> Adenylyl sulfate. ATP + Sulfate <=> Diphosphate + Adenylyl sulfate (R00529, EC 2.7.7.4). Catalysed by bifunctional enzyme CysN/CysC: Amuc_1298; sulfate adenylyltransferase subunit 2: Amuc_1299.
Ethanol <=> Acetaldehyde. Ethanol + NAD+ <=> Acetaldehyde + NADH + H+ (R00754, EC 1.1.1.1). Catalysed by alcohol dehydrogenase: Amuc_1911.
5-Phosphoribosylamine <=> 5-Phospho-alpha-D-ribose 1-diphosphate. 5-Phosphoribosylamine + Diphosphate + L-Glutamate <=> L-Glutamine + 5-Phospho-alpha-D-ribose 1-diphosphate + H2O (R01072, EC 2.4.2.14). Catalysed by amidophosphoribosyltransferase: Amuc_0458.
L-Leucine <=> 4-Methyl-2-oxopentanoate. L-Leucine + 2-Oxoglutarate <=> 4-Methyl-2-oxopentanoate + L-Glutamate (R01090, EC 2.6.1.42). Catalysed by branched-chain amino acid aminotransferase: Amuc_0723.
alpha-D-Glucose <=> beta-D-Glucose (R01602, EC 5.1.3.3). Catalysed by aldose 1-epimerase: Amuc_1309.
beta-D-Glucose <=> beta-D-Glucose 6-phosphate. ATP + beta-D-Glucose <=> ADP + beta-D-Glucose 6-phosphate (R01600, EC 2.7.1.2). Catalysed by glucokinase: Amuc_0097, Amuc_1094.
Apo-[acyl-carrier protein] <=> Acyl-carrier protein. CoA + Apo-[acyl-carrier protein] <=> Adenosine 3',5'-bisphosphate + Acyl-carrier protein (R01625, EC 2.7.8.7). Catalysed by holo-[acyl-carrier protein] synthase: Amuc_1208.
alpha-D-Glucose <=> alpha-D-Glucose 6-phosphate. ATP + alpha-D-Glucose <=> ADP + alpha-D-Glucose 6-phosphate (R01786, EC 2.7.1.2). Catalysed by glucokinase: Amuc_0097, Amuc_1094.
N-Acetylornithine <=> N-Acetyl-L-glutamate 5-semialdehyde. N-Acetylornithine + 2-Oxoglutarate <=> N-Acetyl-L-glutamate 5-semialdehyde + L-Glutamate (R02283, EC 2.6.1.11). Catalysed by acetylornithine/N-succinyldiaminopimelate aminotransferase: Amuc_0872.
5-Phosphoribosylamine <=> 5'-Phosphoribosylglycinamide. ATP + 5-Phosphoribosylamine + Glycine <=> ADP + Orthophosphate + 5'-Phosphoribosylglycinamide (R04144, EC 6.3.4.13). Catalysed by phosphoribosylamine---glycine ligase: Amuc_1862.
5'-Phosphoribosylglycinamide <=> 5'-Phosphoribosyl-N-formylglycinamide. 10-Formyltetrahydrofolate + 5'-Phosphoribosylglycinamide <=> Tetrahydrofolate + 5'-Phosphoribosyl-N-formylglycinamide (R04325, EC 2.1.2.2). Catalysed by phosphoribosylglycinamide formyltransferase 1: Amuc_1281.
5'-Phosphoribosyl-N-formylglycinamide <=> 2-(Formamido)-N1-(5'-phosphoribosyl)acetamidine. ATP + 5'-Phosphoribosyl-N-formylglycinamide + L-Glutamine + H2O <=> ADP + Orthophosphate + 2-(Formamido)-N1-(5'-phosphoribosyl)acetamidine + L-Glutamate (R04463, EC 6.3.5.3). Catalysed by phosphoribosylformylglycinamidine synthase subunit PurQ / glutaminase: Amuc_0535; phosphoribosylformylglycinamidine synthase subunit PurSL: Amuc_0534.
2-(Formamido)-N1-(5'-phosphoribosyl)acetamidine <=> Aminoimidazole ribotide. ATP + 2-(Formamido)-N1-(5'-phosphoribosyl)acetamidine <=> ADP + Orthophosphate + Aminoimidazole ribotide (R04208, EC 6.3.3.1). Catalysed by phosphoribosylformylglycinamidine cyclo-ligase: Amuc_0457.
5-Carboxyamino-1-(5-phospho-D-ribosyl)imidazole <=> 1-(5-Phospho-D-ribosyl)-5-amino-4-imidazolecarboxylate (R07405, EC 5.4.99.18). Catalysed by 5-(carboxyamino)imidazole ribonucleotide mutase: Amuc_0114.
1-(5-Phospho-D-ribosyl)-5-amino-4-imidazolecarboxylate <=> 1-(5'-Phosphoribosyl)-5-amino-4-(N-succinocarboxamide)-imidazole. ATP + 1-(5-Phospho-D-ribosyl)-5-amino-4-imidazolecarboxylate + L-Aspartate <=> ADP + Orthophosphate + 1-(5'-Phosphoribosyl)-5-amino-4-(N-succinocarboxamide)-imidazole (R04591, EC 6.3.2.6). Catalysed by phosphoribosylaminoimidazole-succinocarboxamide synthase: Amuc_0532.
1-(5'-Phosphoribosyl)-5-amino-4-(N-succinocarboxamide)-imidazole <=> 1-(5'-Phosphoribosyl)-5-amino-4-imidazolecarboxamide. 1-(5'-Phosphoribosyl)-5-amino-4-(N-succinocarboxamide)-imidazole <=> Fumarate + 1-(5'-Phosphoribosyl)-5-amino-4-imidazolecarboxamide (R04559, EC 4.3.2.2). Catalysed by adenylosuccinate lyase: Amuc_1941.
1-(5'-Phosphoribosyl)-5-amino-4-imidazolecarboxamide <=> 1-(5'-Phosphoribosyl)-5-formamido-4-imidazolecarboxamide. 10-Formyltetrahydrofolate + 1-(5'-Phosphoribosyl)-5-amino-4-imidazolecarboxamide <=> Tetrahydrofolate + 1-(5'-Phosphoribosyl)-5-formamido-4-imidazolecarboxamide (R04560, EC 2.1.2.3). Catalysed by phosphoribosylaminoimidazolecarboxamide formyltransferase / IMP cyclohydrolase: Amuc_1206.
2-Octaprenyl-6-methoxy-1,4-benzoquinone <=> 2-Octaprenyl-3-methyl-6-methoxy-1,4-benzoquinone. 2-Octaprenyl-6-methoxy-1,4-benzoquinone + S-Adenosyl-L-methionine <=> 2-Octaprenyl-3-methyl-6-methoxy-1,4-benzoquinone + S-Adenosyl-L-homocysteine (R04990). Catalysed by demethylmenaquinone methyltransferase / 2-methoxy-6-polyprenyl-1,4-benzoquinol methylase: Amuc_0047.
Diplopterol <=> Squalene. Squalene + H2O <=> Diplopterol (R07323, EC 4.2.1.129). Catalysed by squalene-hopene/tetraprenyl-beta-curcumene cyclase: Amuc_0525.
UDP-glucose <=> D-Glucose 1-phosphate. UTP + D-Glucose 1-phosphate <=> Diphosphate + UDP-glucose (R00289, EC 2.7.7.9). Catalysed by UTP--glucose-1-phosphate uridylyltransferase: Amuc_1741.
UDP-glucose <=> Amylose. UDP-glucose + Amylose <=> UDP + Amylose (R00292, EC 2.4.1.11). Catalysed by glycogen synthase: Amuc_1869.
D-Fructose <=> D-Fructose 6-phosphate. ATP + D-Fructose <=> ADP + D-Fructose 6-phosphate (R00760, EC 2.7.1.4). Catalysed by fructokinase: Amuc_0075.
Sucrose <=> D-Fructose. Sucrose + H2O <=> D-Fructose + D-Glucose (R00801, EC 3.2.1.20). Catalysed by alpha-glucosidase: Amuc_1420, Amuc_1870.
Prephytoene diphosphate <=> all-trans-Phytoene + Diphosphate (R07270, EC 2.5.1.32). Catalysed by 15-cis-phytoene synthase: Amuc_1464.
Enzyme N6-(dihydrolipoyl)lysine + NAD+ <=> Enzyme N6-(lipoyl)lysine + NADH + H+ (R07618, EC 1.8.1.4). Catalysed by dihydrolipoyl dehydrogenase: Amuc_1689.

## Other genes on the map
Amuc_1974: pyruvate, phosphate dikinase [K01006; EC 2.7.9.1]
Amuc_0265: fatty acid/phospholipid synthesis protein PlsX [K03621; EC 2.3.1.274]
Amuc_2118: Nitrilase/cyanide hydratase and apolipoprotein N-acyltransferase [K12251; EC 3.5.1.53]

The pathway described above: Biosynthesis of secondary metabolites - Akkermansia muciniphila
KEGG pathway amu01110

## Modules complete in this genome
Lysine biosynthesis, DAP aminotransferase pathway, aspartate => lysine (M00527)
Valine/isoleucine biosynthesis, pyruvate => valine / 2-oxobutanoate => isoleucine (M00019)
Cysteine biosynthesis, serine => cysteine (M00021)
Tryptophan biosynthesis, chorismate => tryptophan (M00023)
Pantothenate biosynthesis, valine/L-aspartate => pantothenate (M00119)
Leucine biosynthesis, 2-oxoisovalerate => 2-oxoisocaproate (M00432)
